One subsystem of Path2Models BMID000000142418, a genome-scale metabolic model of Helicobacter cetorum (strain ATCC BAA-540 / MIT 99-5656): 19 reactions and 19 genes.
The model assigns no subsystems; reactions are grouped by the KEGG pathway of their KEGG reaction, so a group may be only a fragment of its pathway. Arrows are two-way because the pipeline did not curate directions.

1. D-fructose-1,6-bisphosphate D-glyceraldehyde-3-phosphate-lyase (glycerone-phosphate-forming), EC 4.1.2.13
   D-fructofuranose 1,6-bisphosphate(4-) <-> D-glyceraldehyde 3-phosphate + glycerone phosphate  (intracellular)
   Genes: HCD_03050

2. D-Fructose-1,6-bisphosphate 1-phosphohydrolase, EC 3.1.3.11
   H2O + D-fructofuranose 1,6-bisphosphate(4-) <-> beta-D-fructofuranose 6-phosphate(2-) + phosphate  (intracellular)
   Genes: HCD_04700

3. ATP:D-fructose-6-phosphate 1-phosphotransferase, EC 2.7.1.11
   H(+) + D-fructofuranose 1,6-bisphosphate(4-) + ADP <-> ATP + beta-D-fructofuranose 6-phosphate(2-)  (intracellular)
   Genes: HCD_04700

4. O-phospho-L-serine phosphohydrolase, EC 3.1.3.2, 3.1.3.26, 3.1.3.3, 3.1.3.8
   H2O + O-phospho-L-serine <-> L-serine + phosphate  (intracellular)
   Genes: HCD_06730

5. 5,10-Methylenetetrahydrofolate:glycine hydroxymethyltransferase, EC 2.1.2.1
   (6R)-5,10-methylenetetrahydrofolate + H2O + glycine <-> L-serine + (6S)-5,6,7,8-tetrahydrofolate  (intracellular)
   Genes: HCD_03015

6. 5,10-methylenetetrahydromethanopterin:glycine hydroxymethyltransferase, EC 2.1.2.-, 2.1.2.1
   H2O + glycine + 5,10-methylenetetrahydromethanopterin(3-) <-> L-serine + 5,6,7,8-tetrahydromethanopterin(3-)  (intracellular)
   Genes: HCD_03015

7. L-Serine:glyoxylate aminotransferase, EC 2.6.1.45
   L-serine + glyoxylate <-> glycine + 3-hydroxypyruvate  (intracellular)
   Genes: HCD_03015

8. acetyl-CoA:phosphate acetyltransferase, EC 2.3.1.8
   CoA + acetyl phosphate(2-) <-> acetyl-CoA(4-) + phosphate  (intracellular)
   Genes: HCD_06615

9. pyruvate:ferredoxin 2-oxidoreductase (CoA-acetylating), EC 1.2.7.-, 1.2.7.1
   H(+) + CO(2) + reduced ferredoxin + acetyl-CoA(4-) <-> CoA + oxidized ferredoxin + pyruvate  (intracellular)
   Genes: HCD_08000 or HCD_08005 or HCD_08010 or HCD_08015

10. ATP:pyruvate,water phosphotransferase, EC 2.7.9.2
   H2O + pyruvate + ATP <-> 2 H(+) + AMP + phosphoenolpyruvate + phosphate  (intracellular)
   Genes: HCD_03390

11. 2-phospho-D-glycerate hydro-lyase (phosphoenolpyruvate-forming), EC 4.2.1.11
   H2O + phosphoenolpyruvate <-> 2-phospho-D-glycerate  (intracellular)
   Genes: HCD_03160

12. 2-Phospho-D-glycerate 2,3-phosphomutase, EC 5.4.2.1, 5.4.2.4
   3-phospho-D-glycerate <-> 2-phospho-D-glycerate  (intracellular)
   Genes: HCD_06715

13. ATP:acetate phosphotransferase, EC 2.7.2.1, 2.7.2.15
   acetyl phosphate(2-) + ADP <-> acetate + ATP  (intracellular)
   Genes: HCD_06610

14. Methanol:oxygen oxidereductase, EC 1.1.3.13
   hydrogen peroxide + formaldehyde <-> methanol + dioxygen  (intracellular)
   Genes: HCD_01845

15. methanol:NAD+ oxidoreductase, EC 1.1.1.244
   H(+) + NADH(2-) + formaldehyde <-> methanol + NAD(+)  (intracellular)
   Genes: HCD_01845

16. methanol:ferricytochrome-c oxidoreductase, EC 1.1.2.7
   2 H(+) + 2 ferrocytochrome c + formaldehyde <-> methanol + 2 ferricytochrome c  (intracellular)
   Genes: HCD_01845

17. 3-Phospho-D-glycerate:NAD+ 2-oxidoreductase, EC 1.1.1.95
   H(+) + NADH(2-) + 3-phospho-hydroxypyruvate <-> 3-phospho-D-glycerate + NAD(+)  (intracellular)
   Genes: HCD_02670

18. Formate:NAD+ oxidoreductase, EC 1.2.1.2
   formate + NAD(+) <-> NADH(2-) + CO(2)  (intracellular)
   Genes: HCD_05390 or HCD_05395 or HCD_05400 or HCD_05405

19. formate:NADP+ oxidoreductase, EC 1.2.1.2, 1.2.1.43
   formate + NADP(+) <-> CO(2) + NADPH  (intracellular)
   Genes: HCD_05390 or HCD_05395 or HCD_05400 or HCD_05405

Subsystem: Methane metabolism